The Consensus Genome-Scale Metabolic Model of Yeast (hongzhonglu/digital_cell_course): Arginine and proline metabolism
Organism: Saccharomyces cerevisiae S288C
22 reactions and 13 genes.

- H+ + S-adenosyl-L-methionine → CO2 + S-adenosylmethioninamine in the cytoplasm. adenosylmethionine decarboxylase (EC 4.1.1.50), encoded by SPE2. PMID 3087344.
- putrescine + S-adenosylmethioninamine → 5'-S-methyl-5'-thioadenosine + H+ + spermidine in the cytoplasm. spermidine synthase (EC 2.5.1.16), encoded by SPE3.
- H2O [cytoplasm] + spermidine [cytoplasm] + ubiquinone-6 [mitochondrion] → 4-aminobutanal [cytoplasm] + trimethylenediamine [cytoplasm] + ubiquinol-6 [mitochondrion]. deoxyhypusine synthase, cytosolic/mitochondrial (EC 2.5.1.46), encoded by DYS1.
- S-adenosylmethioninamine + spermidine → 5'-S-methyl-5'-thioadenosine + H+ + spermine in the cytoplasm. spermine synthase (EC 2.5.1.22), encoded by SPE4.
- H2O + oxygen + spermine → 3-aminopropanal + hydrogen peroxide + spermidine in the cytoplasm. poylamine oxidase (EC 1.5.3.17), encoded by FMS1. PMID 12670477.
- acetyl-CoA + spermidine → CoA + H+ + N(1)-acetylspermidine in the cytoplasm. spermidine acetyltransferase, no gene assigned.
- acetyl-CoA + spermine → CoA + H+ + N(1)-acetylspermine in the cytoplasm. diamine transaminase, encoded by PAA1.
- 4-aminobutanal + H2O + NAD → gamma-aminobutyrate + 2 H+ + NADH in the mitochondrion. Aminobutyraldehyde dehydrogenase (EC 1.2.1.5), encoded by ALD4.
- 1-pyrroline-3-hydroxy-5-carboxylic acid + 2 H2O + NAD ⇌ erythro-4-hydroxy-L-glutamic acid + H+ + NADH in the mitochondrion. L-1-pyrroline-3-hydroxy-5-carboxylate dehydrogenase (EC 1.2.1.88), encoded by PUT2.
- H2O + L-4-hydroxyglutamic semialdehyde + NAD ⇌ erythro-4-hydroxy-L-glutamic acid + 2 H+ + NADH in the mitochondrion. L-4-hydroxyglutamate semialdehyde dehydrogenase (EC 1.2.1.88), encoded by PUT2.
- 2-oxoglutarate + erythro-4-hydroxy-L-glutamic acid → 4-hydroxy-2-oxoglutarate + L-glutamate in the mitochondrion. L-erythro-4-hydroxyglutamate:2-oxoglutarate aminotransferase (EC 2.6.1.1), encoded by AAT1.
- 2-oxoglutarate + erythro-4-hydroxy-L-glutamic acid → 4-hydroxy-2-oxoglutarate + L-glutamate in the cytoplasm. L-erythro-4-hydroxyglutamate:2-oxoglutarate aminotransferase (EC 2.6.1.1), encoded by AAT2.
- ATP + L-glutamate → ADP + L-gamma-glutamyl phosphate in the cytoplasm. glutamate 5-kinase (EC 2.7.2.11), encoded by PRO1.
- H+ + L-gamma-glutamyl phosphate + NADPH → L-glutamic 5-semialdehyde + NADP(+) + phosphate in the cytoplasm. glutamate-5-semialdehyde dehydrogenase (EC 1.2.1.41), encoded by PRO2.
- L-glutamic 5-semialdehyde ⇌ 1-pyrroline-5-carboxylate + H+ + H2O in the cytoplasm. L-glutamate 5-semialdehyde dehydratase, no gene assigned.
- 1-pyrroline-5-carboxylate + 2 H+ + NADPH → L-proline + NADP(+) in the cytoplasm. pyrroline-5-carboxylate reductase (EC 1.5.1.2), encoded by PRO3.
- 2-oxoglutarate + erythro-4-hydroxy-L-glutamic acid → 4-hydroxy-2-oxoglutarate + L-glutamate in the peroxisome. L-erythro-4-hydroxyglutamate:2-oxoglutarate aminotransferase (EC 2.6.1.1), encoded by AAT2.
- 1-pyrroline-3-hydroxy-5-carboxylic acid + H+ + H2O → L-4-hydroxyglutamic semialdehyde in the mitochondrion. L-1-pyrroline-3-hydroxy-5-carboxylate spontaneous conversion to L-4-hydroxyglutamate semialdehyde, no gene assigned.
- N-phosphocreatine → phosphate + creatinine in the cytoplasm. R07420, no gene assigned. added after the Biolog update (PR #149); seed:rxn05129;N-phosphocreatine_P Source
- ADP + H+ + N(omega)-phospho-L-arginine ⇌ ATP + L-arginine in the cytoplasm. ATP:L-arginine Nomega-phosphotransferase (EC 2.7.3.3), no gene assigned. added after the Biolog update (PR #149); rhea:22940;N(omega)-phospho-L-arginine_P Source
- 1-pyrroline-3-hydroxy-5-carboxylic acid + 2 H+ + NADPH → NADP(+) + trans-4-hydroxy-L-proline in the cytoplasm. L-hydroxyproline reductase (NADP) (EC 1.5.1.2), encoded by PRO3.
- NAD + trans-4-hydroxy-L-proline ⇌ 1-pyrroline-3-hydroxy-5-carboxylic acid + 2 H+ + NADH in the cytoplasm. trans-4-hydroxy-L-proline dehydrogenase (EC 1.5.1.2), encoded by PRO3. New rxns from databases curation (PR #304)

Genes: SPE2, ALD4, DYS1, PRO1, PRO2, PUT2, AAT2, AAT1, PRO3, FMS1, SPE3, SPE4, PAA1